One subsystem of 698959.3 (emmamglass/bacterialvaginosis_interactions), a genome-scale metabolic model of Gardnerella pickettii 00703C2mash: 8 reactions and 11 genes.
The model file names no subsystems; reactions are grouped by the subsystem or pathway that their identifiers have in BiGG, VMH, KEGG or MetaCyc, so a group may be only a fragment of its pathway.
Identifiers like mka:MK0192 are KEGG genes, often of other species, which seem to stand in for this genome's matching genes.

- H2O + ATP + Mg + Protoporphyrin <=> ADP + Phosphate + 3 H+ + Mg-protoporphyrin IX in the cytosol. Magnesium-protoporphyrin IX chelatase (EC 6.6.1.1), encoded by mka:MK0192 or ssan:NX02_18490.
- S-Adenosyl-L-methionine + Cobalt-precorrin 5B <=> Cobalt-precorrin 6 + S-Adenosyl-homocysteine + H+ in the cytosol. S-Adenosyl-L-Methionine:Cobalt-Precorrin-5B (C1)-Methyltransferase (EC 2.1.1.195), encoded by fpa:FPR_29210 or pth:PTH_0951 or fpra:CG447_11805.
- Adenosyl cobyrinate diamide + 4 H2O + 4 ATP + 4 L-Glutamine <=> Adenosylcobyric acid + 4 ADP + 4 Phosphate + 4 L-Glutamate + 4 H+ in the cytosol. adenosylcobyric acid synthase (glutamine-hydrolysing) (EC 6.3.5.10), encoded by dor:Desor_2793.
- Co2+ + Sirohydrochlorin <=> Cobalt-precorrin 2 + 2 H+ in the cytosol. Anaerobic Cobalt Chelatase (EC 4.99.1.3), encoded by kal:KALB_1452.
- L-Glutamate1-semialdehyde <=> 5-Aminolevulinate in the cytosol. (S)-4-Amino-5-oxopentanoate 4,5-aminomutase (EC 5.4.3.8), encoded by ckp:ckrop_1905.
- CoproporphyrinogenIII + 2 S-Adenosyl-L-methionine <=> ProtoporphyrinogenIX + 2 5'-Deoxyadenosine + 2 CO2 + 2 L-Methionine in the cytosol. Coproporphyrinogen-Iii:S-Adenosyl-L-Methionine Oxidoreductase(Decarboxylating) (EC 1.3.98.3, 1.3.99.22), encoded by dfo:Dform_00671.
- Dimethylbenzimidazole + Nicotinate ribonucleotide <=> H+ + Niacin + alpha-Ribazole 5'-phosphate in the cytosol. CobT (EC 2.4.2.21), encoded by bpsa:BBU_1201.
- alpha-Ribazole 5'-phosphate + H2O => alpha-Ribazole + Phosphate in the cytosol. alpha-ribazole 5-phosphate phosphatase (EC 3.1.3.73), encoded by cjk:jk0669.

Genes: mka:MK0192, ssan:NX02_18490, fpa:FPR_29210, pth:PTH_0951, fpra:CG447_11805, cjk:jk0669, dor:Desor_2793, kal:KALB_1452, ckp:ckrop_1905, dfo:Dform_00671, bpsa:BBU_1201

Subsystem: Porphyrin and chlorophyll metabolism